The Consensus Genome-Scale Metabolic Model of Yeast (hongzhonglu/digital_cell_course): Transport [c, p]
Organism: Saccharomyces cerevisiae S288C
27 reactions and 2 genes.

reaction | equation | compartment | EC | gene rule | PMID
octadecanoate (n-C18:0) transport | stearate [cytoplasm] <=> stearate [peroxisome] | several | - | PXA2 and PXA1 | 8993619
4-hydroxy-2-oxoglutarate transport | 4-hydroxy-2-oxoglutarate [cytoplasm] <=> 4-hydroxy-2-oxoglutarate [peroxisome] | several | - | - | -
acetylcarnitine transport | O-acetylcarnitine [peroxisome] => O-acetylcarnitine [cytoplasm] | several | - | - | -
AKG transporter, peroxisome | 2-oxoglutarate [cytoplasm] <=> 2-oxoglutarate [peroxisome] | several | - | - | -
aspartate-glutamate transporter | L-aspartate [cytoplasm] + L-glutamate [peroxisome] <=> L-aspartate [peroxisome] + L-glutamate [cytoplasm] | several | - | - | -
carnitine transport | (R)-carnitine [cytoplasm] => (R)-carnitine [peroxisome] | several | - | - | -
carnitine-acetylcarnitine carrier | (R)-carnitine [cytoplasm] + O-acetylcarnitine [peroxisome] => (R)-carnitine [peroxisome] + O-acetylcarnitine [cytoplasm] | several | - | - | -
CO2 transport | carbon dioxide [cytoplasm] <=> carbon dioxide [peroxisome] | several | - | - | -
coenzyme A transport | coenzyme A [peroxisome] <=> coenzyme A [cytoplasm] | several | - | - | -
diphosphate transport | diphosphate [cytoplasm] <=> diphosphate [peroxisome] | several | - | - | -
fatty acid transport | octanoate [cytoplasm] <=> octanoate [peroxisome] | several | - | - | -
glyoxylate transport | glyoxylate [cytoplasm] <=> glyoxylate [peroxisome] | several | - | - | -
H+ diffusion | H+ [cytoplasm] <=> H+ [peroxisome] | several | - | - | -
L-erythro-4-hydroxyglutamate transport | erythro-4-hydroxy-L-glutamic acid [cytoplasm] <=> erythro-4-hydroxy-L-glutamic acid [peroxisome] | several | - | - | -
NMN transport | NMN [cytoplasm] <=> NMN [peroxisome] | several | - | - | -
O2 transport | oxygen [cytoplasm] <=> oxygen [peroxisome] | several | - | - | -
oxidized thioredoxin transport | TRX1 disulphide [cytoplasm] <=> TRX1 disulphide [peroxisome] | several | - | - | -
reduced thioredoxin transport | TRX1 [cytoplasm] <=> TRX1 [peroxisome] | several | - | - | -
tyrosine transport | L-tyrosine [cytoplasm] <=> L-tyrosine [peroxisome] | several | - | - | -
water diffusion | H2O [cytoplasm] <=> H2O [peroxisome] | several | - | - | -
butyrate (n-C4:0) transport, cytoplasm-peroxisome | butyrate [cytoplasm] <=> butyrate [peroxisome] | several | - | - | -
hexanoate (n-C6:0) transport, cytoplasm-peroxisome | hexanoate [cytoplasm] <=> hexanoate [peroxisome] | several | - | - | -
3-(4-hydroxyphenyl)pyruvate transport | 3-(4-hydroxyphenyl)pyruvate [cytoplasm] + H+ [cytoplasm] <=> 3-(4-hydroxyphenyl)pyruvate [peroxisome] + H+ [peroxisome] | several | - | - | -
propionate transport, cytosol | propionate [peroxisome] <=> propionate [cytoplasm] | several | - | - | -
citrate/isocitrate antiport | citrate [cytoplasm] + isocitrate [peroxisome] <=> citrate [peroxisome] + isocitrate [cytoplasm] | several | - | - | -
citrate/malate antiport | (S)-malate [cytoplasm] + citrate [peroxisome] <=> (S)-malate [peroxisome] + citrate [cytoplasm] | several | - | - | -
malate/oxaloacetate shuttle | (S)-malate [peroxisome] + oxaloacetate [cytoplasm] <=> (S)-malate [cytoplasm] + oxaloacetate [peroxisome] | several | - | - | -